Cysteine and methionine metabolism in Yarrowia lipolytica CLIB122
Subsystem of blankName (bioengtaltech/eciYali5-GEM), a genome-scale metabolic model of Yarrowia lipolytica CLIB122. It holds 28 reactions and 20 genes.

- L-homoserine + acetyl-CoA + 0.40134 prot_Q6C7H3 -> O-acetyl-L-homoserine + coenzyme A in the cytoplasm. homoserine O-trans-acetylase, encoded by YALI0E00836g.
- L-cysteine + O-acetyl-L-homoserine + 0.141781 prot_Q6C8S4 -> H+_p+1 + acetate + L-cystathionine in the cytoplasm. cystathionine gamma-synthase, encoded by YALI0D17402g.
- H+_p+1 + S-adenosyl-L-methionine + 7.59804 prot_Q6C579 -> S-adenosylmethioninamine + carbon dioxide in the cytoplasm. adenosylmethionine decarboxylase, encoded by YALI0E20361g.
- S-adenosylmethioninamine + putrescine + 0.566629 prot_Q6C706 -> H+_p+1 + 5'-S-methyl-5'-thioadenosine + spermidine in the cytoplasm. spermidine synthase, encoded by YALI0E04763g.
- H+_p+1 + L-cystathionine + succinate + 0.491772 prot_Q6CAR4 -> L-cysteine + O-succinyl-L-homoserine in the cytoplasm. O-succinylhomoserine lyase (L-cysteine) (reversible), encoded by YALI0D00605g.
- L-cysteine + O-succinyl-L-homoserine + 0.190688 prot_Q6CAR4 -> H+_p+1 + L-cystathionine + succinate in the cytoplasm. O-succinylhomoserine lyase (L-cysteine), encoded by YALI0D00605g.
- H+_p+1 + L-cystathionine + succinate + 0.649307 prot_Q6C2Q9 -> L-cysteine + O-succinyl-L-homoserine in the cytoplasm. O-succinylhomoserine lyase (L-cysteine) (reversible), encoded by YALI0F05874g.
- L-cysteine + O-succinyl-L-homoserine + 0.293138 prot_Q6C2Q9 -> H+_p+1 + L-cystathionine + succinate in the cytoplasm. O-succinylhomoserine lyase (L-cysteine), encoded by YALI0F05874g.
- H2O + L-cystathionine + 0.5304 prot_Q6CAR4 -> pyruvate + L-homocysteine + ammonium in the cytoplasm. cystathionine b-lyase, encoded by YALI0D00605g.
- L-homocysteine + S-adenosyl-L-methionine + 256.54 prot_Q6C0D6 -> H+_p+1 + S-adenosyl-L-homocysteine + L-methionine in the cytoplasm. homocysteine S-methyltransferase, encoded by YALI0F25641g.
- S-adenosyl-L-homocysteine + H2O + 3.02723 prot_Q6C211 -> L-homocysteine + adenosine in the cytoplasm. adenosylhomocysteinase, encoded by YALI0F11759g.
- 5-methyltetrahydropteroyltri-L-glutamic acid + L-homocysteine + 8.2962 prot_Q6C638 -> tetrahydropteroyltri-L-glutamic acid + L-methionine in the cytoplasm. 5-methyltetrahydropteroyltriglutamate-homocysteine S-methyltransferase, encoded by YALI0E12683g.
- ATP + H2O + L-methionine + 0.913652 prot_Q6CEM5 -> diphosphate + S-adenosyl-L-methionine + phosphate in the cytoplasm. methionine adenosyltransferase, encoded by YALI0B14509g.
- O-succinyl-L-homoserine + 2.48853 prot_Q6CB42 -> ammonium + 2-oxobutanoate + succinate in the cytoplasm. O-succinylhomoserine lyase (elimination), encoded by YALI0C22088g. Closed in the default model.
- O-succinyl-L-homoserine + 0.141781 prot_Q6C8S4 -> ammonium + 2-oxobutanoate + succinate in the cytoplasm. O-succinylhomoserine lyase (elimination), encoded by YALI0D17402g. Closed in the default model.
- 5'-S-methyl-5'-thioadenosine + phosphate + 1.89445 prot_Q6CES3 -> adenine + S-methyl-5-thio-alpha-D-ribose 1-phosphate in the cytoplasm. 5'-methylthioadenosine phosphorylase, encoded by YALI0B13420g.
- S-methyl-5-thio-alpha-D-ribose 1-phosphate + 24.5252 prot_Q6CGS4 -> S-methyl-5-thio-D-ribulose 1-phosphate in the cytoplasm. 5-methylthioribose-1-phosphate isomerase, encoded by YALI0A16698g.
- S-methyl-5-thio-D-ribulose 1-phosphate + 0.353668 prot_Q6CBB0 -> 5-(methylsulfanyl)-2,3-dioxopentyl phosphate + H2O in the cytoplasm. 5-methylthio-5-deoxy-D-ribulose 1-phosphate dehydratase, encoded by YALI0C20427g.
- 5-(methylsulfanyl)-2,3-dioxopentyl phosphate + 3 H2O + 0.0116067 prot_Q6C8V1 + 0.00917751 prot_Q6CH03 -> 6 H+_p+1 + 4-methylthio-2-oxobutanoate + formate + phosphate in the cytoplasm. 2,3-diketo-5-methylthio-1-phosphopentane degradation reaction, encoded by YALI0A14498g and YALI0D16797g.
- 4-methylthio-2-oxobutanoate + L-glutamate + 0.780944 prot_standard -> 2-oxoglutarate + L-methionine in the cytoplasm. 2-keto-4-methylthiobutyrate transamination, no gene assigned.
- S-methyl-5-thio-D-ribulose 1-phosphate + 4.12342 prot_Q6CGS4 -> S-methyl-5-thio-alpha-D-ribose 1-phosphate in the cytoplasm. 5-methylthioribose-1-phosphate isomerase (reversible), encoded by YALI0A16698g.
- S-adenosylmethioninamine + putrescine + 0.402019 prot_Q6C3P7 -> H+_p+1 + 5'-S-methyl-5'-thioadenosine + spermidine in the cytoplasm. spermidine synthase, encoded by YALI0E33143g.
- O-acetyl-L-homoserine + methanethiol + 1.01069 prot_Q6C7U9 -> H+_p+1 + acetate + L-methionine in the cytoplasm. O-acetylhomoserine (thiol)-lyase, encoded by YALI0D25168g.
- O-acetyl-L-homoserine + hydrogen sulfide + 1.06461 prot_Q6C7U9 -> H+_p+1 + L-homocysteine + acetate in the cytoplasm. O-acetylhomoserine (thiol)-lyase, encoded by YALI0D25168g.
- L-serine + acetyl-CoA + 0.780944 prot_standard -> O-acetyl-L-serine + coenzyme A in the cytoplasm. serine O-acetyltransferase, no gene assigned.
- hydrogen sulfide + O-acetyl-L-serine + 0.0550659 prot_Q6C7U9 -> H+_p+1 + acetate + L-cysteine in the cytoplasm. cysteine synthase, encoded by YALI0D25168g.
- L-serine + 0.0165114 prot_Q6C6D8 -> dehydroalanine + H2O in the cytoplasm. L-Serine hydro-lyase, encoded by YALI0E10307g.
- L-serine + 0.0185033 prot_Q6CEE8 -> dehydroalanine + H2O in the cytoplasm. L-Serine hydro-lyase, encoded by YALI0B16214g.